Metabolic pathways - Epinephelus fuscoguttatus (brown-marbled grouper) (part 2 of 13)
KEGG pathway efo01100
Organism: Epinephelus fuscoguttatus (brown-marbled grouper) (Eukaryotes > Animals > Fishes > other Teleostei)
Genes are placed on KEGG's reference pathway by orthology. The organism may not use every step.

N-glycan precursor biosynthesis (module M00055, complete in this genome)
(11) (GlcNAc)2 (Man)8 (PP-Dol)1 <=> (GlcNAc)2 (Man)9 (PP-Dol)1. Dolichyl phosphate D-mannose + G10597 <=> Dolichyl phosphate + G00007 (R06261, EC 2.4.1.261). Catalysed by alpha-1,2-mannosyltransferase: alg9.
(12) From the substrate of step 1: Dolichyl phosphate <=> Dolichyl beta-D-glucosyl phosphate. UDP-glucose + Dolichyl phosphate <=> UDP + Dolichyl beta-D-glucosyl phosphate (R01005, EC 2.4.1.117). Catalysed by dolichyl-phosphate beta-glucosyltransferase: alg5 (125898866).
(13) Dolichyl beta-D-glucosyl phosphate + (GlcNAc)2 (Man)9 (PP-Dol)1 <=> (Glc)1 (GlcNAc)2 (Man)9 (PP-Dol)1. Dolichyl D-glucosyl phosphate + G00007 <=> Dolichyl phosphate + G10598 (R06262, EC 2.4.1.267). Catalysed by alpha-1,3-glucosyltransferase: alg6 (125896367).
(14) (Glc)1 (GlcNAc)2 (Man)9 (PP-Dol)1 <=> (Glc)2 (GlcNAc)2 (Man)9 (PP-Dol)1. Dolichyl D-glucosyl phosphate + G10598 <=> Dolichyl phosphate + G10599 (R06263, EC 2.4.1.265). Catalysed by alpha-1,3-glucosyltransferase: alg8 (125897771).
(15) (Glc)2 (GlcNAc)2 (Man)9 (PP-Dol)1 <=> (Glc)3 (GlcNAc)2 (Man)9 (PP-Dol)1. Dolichyl D-glucosyl phosphate + G10599 <=> Dolichyl phosphate + G00008 (R06264, EC 2.4.1.256). Catalysed by alpha-1,2-glucosyltransferase: alg10 (125882544).

Citrate cycle (TCA cycle, Krebs cycle) (module M00009, complete in this genome)
(1) Acetyl-CoA + Oxaloacetate <=> Citrate. Citrate + CoA <=> Acetyl-CoA + H2O + Oxaloacetate (R00351, EC 2.3.3.1). Catalysed by citrate synthase: cs (125891368).
(2) Citrate <=> Isocitrate. Citrate <=> cis-Aconitate + H2O (R01325, EC 4.2.1.3). Catalysed by aconitate hydratase: 125878932, aco2 (125880335), aco1 (125884062). Then: Isocitrate <=> cis-Aconitate + H2O (R01900, EC 4.2.1.3). Catalysed by aconitate hydratase: 125878932, aco2, aco1. Alternatively: Citrate <=> Isocitrate (R01324, EC 4.2.1.3). Catalysed by aconitate hydratase: 125878932, aco2, aco1.
(3) Isocitrate <=> 2-Oxoglutarate. Isocitrate + NADP+ <=> Oxalosuccinate + NADPH + H+ (R01899, EC 1.1.1.42). Catalysed by isocitrate dehydrogenase: 125880105, idh2 (125887238), idh1 (125899569). Then: Oxalosuccinate <=> 2-Oxoglutarate + CO2 (R00268, EC 1.1.1.42). Catalysed by isocitrate dehydrogenase: 125880105, idh2, idh1. Alternatively: Isocitrate + NADP+ <=> 2-Oxoglutarate + CO2 + NADPH + H+ (R00267, EC 1.1.1.42). Catalysed by isocitrate dehydrogenase: 125880105, idh2, idh1. Alternatively: Isocitrate + NAD+ <=> 2-Oxoglutarate + CO2 + NADH + H+ (R00709, EC 1.1.1.41). Catalysed by isocitrate dehydrogenase (NAD+): idh3a (125887397), idh3b (125887668), 125891178, idh3g (125891343), 125900136.
(4) 2-Oxoglutarate + Enzyme N6-(lipoyl)lysine => [Dihydrolipoyllysine-residue succinyltransferase] S-succinyldihydrolipoyllysine. 2-Oxoglutarate + Thiamin diphosphate <=> 3-Carboxy-1-hydroxypropyl-ThPP + CO2 (R00621, EC 1.2.4.2). Catalysed by 2-oxoglutarate dehydrogenase E1 component: ogdha (125889749), ogdhl (125903172), ogdhb (125905709). Then: 3-Carboxy-1-hydroxypropyl-ThPP + Enzyme N6-(lipoyl)lysine <=> [Dihydrolipoyllysine-residue succinyltransferase] S-succinyldihydrolipoyllysine + Thiamin diphosphate (R03316, EC 1.2.4.2). Catalysed by 2-oxoglutarate dehydrogenase E1 component: ogdha, ogdhl, ogdhb. Alternatively: 2-Oxoglutarate + Enzyme N6-(lipoyl)lysine <=> [Dihydrolipoyllysine-residue succinyltransferase] S-succinyldihydrolipoyllysine + CO2 (R01700, EC 1.2.4.2). Catalysed by 2-oxoglutarate dehydrogenase E1 component: ogdha, ogdhl, ogdhb.
(5) [Dihydrolipoyllysine-residue succinyltransferase] S-succinyldihydrolipoyllysine => Succinyl-CoA + Enzyme N6-(dihydrolipoyl)lysine. Succinyl-CoA + Enzyme N6-(dihydrolipoyl)lysine <=> CoA + [Dihydrolipoyllysine-residue succinyltransferase] S-succinyldihydrolipoyllysine (R02570, EC 2.3.1.61). Catalysed by 2-oxoglutarate dehydrogenase E2 component (dihydrolipoamide succinyltransferase): 125897159, dlst (125900520).
(6) Enzyme N6-(dihydrolipoyl)lysine <=> Enzyme N6-(lipoyl)lysine. Enzyme N6-(dihydrolipoyl)lysine + NAD+ <=> Enzyme N6-(lipoyl)lysine + NADH + H+ (R07618, EC 1.8.1.4). Catalysed by dihydrolipoyl dehydrogenase: dldh (125887801).
(7) Succinyl-CoA <=> Succinate. GTP + Succinate + CoA <=> GDP + Orthophosphate + Succinyl-CoA (R00432, EC 6.2.1.4). Catalysed by succinyl-CoA synthetase alpha subunit: suclg1 (125885938); succinyl-CoA synthetase beta subunit: suclg2 (125897441), sucla2 (125899973). Alternatively: ITP + Succinate + CoA <=> IDP + Orthophosphate + Succinyl-CoA (R00727, EC 6.2.1.4). Catalysed by succinyl-CoA synthetase alpha subunit: suclg1; succinyl-CoA synthetase beta subunit: suclg2, sucla2.
(8) Succinate <=> Fumarate. Quinone + Succinate <=> Hydroquinone + Fumarate (R02164, EC 1.3.5.1). Catalysed by succinate dehydrogenase (ubiquinone) flavoprotein subunit: sdha (125893053); succinate dehydrogenase (ubiquinone) iron-sulfur subunit: 125892246, sdhb (125892270); succinate dehydrogenase (ubiquinone) cytochrome b560 subunit: sdhc (125901989); succinate dehydrogenase (ubiquinone) membrane anchor subunit: 125888269.
(9) Fumarate <=> (S)-Malate. (S)-Malate <=> Fumarate + H2O (R01082, EC 4.2.1.2). Catalysed by fumarate hydratase, class II: fh (125895456).
(10) (S)-Malate <=> Oxaloacetate. (S)-Malate + NAD+ <=> Oxaloacetate + NADH + H+ (R00342, EC 1.1.1.37). Catalysed by malate dehydrogenase: 125886379, mdh1ab (125903213); malate dehydrogenase: mdh2 (125892830).

Pentose phosphate pathway (Pentose phosphate cycle) (module M00004, complete in this genome)
(1) beta-D-Glucose 6-phosphate <=> D-Glucono-1,5-lactone 6-phosphate. beta-D-Glucose 6-phosphate + NADP+ <=> D-Glucono-1,5-lactone 6-phosphate + NADPH + H+ (R02736, EC 1.1.1.363, 1.1.1.49). Catalysed by glucose-6-phosphate 1-dehydrogenase: g6pd (125891085), 125891312; hexose-6-phosphate dehydrogenase: h6pd (125898173). Alternatively: beta-D-Glucose 6-phosphate + NAD+ <=> D-Glucono-1,5-lactone 6-phosphate + NADH + H+ (R10907, EC 1.1.1.363). Catalysed by glucose-6-phosphate 1-dehydrogenase: g6pd, 125891312.
(2) D-Glucono-1,5-lactone 6-phosphate <=> 6-Phospho-D-gluconate. D-Glucono-1,5-lactone 6-phosphate + H2O <=> 6-Phospho-D-gluconate (R02035, EC 3.1.1.31). Catalysed by 6-phosphogluconolactonase: pgls (125879789); hexose-6-phosphate dehydrogenase: h6pd.
(3) 6-Phospho-D-gluconate <=> D-Ribulose 5-phosphate. 6-Phospho-D-gluconate + NADP+ <=> D-Ribulose 5-phosphate + CO2 + NADPH + H+ (R01528, EC 1.1.1.44). Catalysed by 6-phosphogluconate dehydrogenase: pgd (125892348). Alternatively: 6-Phospho-D-gluconate + NAD+ <=> D-Ribulose 5-phosphate + CO2 + NADH + H+ (R10221, EC 1.1.1.343). Catalysed by 6-phosphogluconate dehydrogenase: pgd.
(4) D-Ribulose 5-phosphate <=> D-Xylulose 5-phosphate (R01529, EC 5.1.3.1). Catalysed by ribulose-phosphate 3-epimerase: rpe (125899995).
(5) From the product of step 3: D-Ribulose 5-phosphate <=> D-Ribose 5-phosphate. D-Ribose 5-phosphate <=> D-Ribulose 5-phosphate (R01056, EC 5.3.1.6). Catalysed by ribose 5-phosphate isomerase A: rpia (125900874).
(6) D-Ribose 5-phosphate + D-Xylulose 5-phosphate <=> Sedoheptulose 7-phosphate + D-Glyceraldehyde 3-phosphate. Sedoheptulose 7-phosphate + D-Glyceraldehyde 3-phosphate <=> D-Ribose 5-phosphate + D-Xylulose 5-phosphate (R01641, EC 2.2.1.1). Catalysed by transketolase: 125890488, 125891594, tktb (125892385).
(7) Sedoheptulose 7-phosphate + D-Glyceraldehyde 3-phosphate <=> D-Erythrose 4-phosphate + D-Fructose 6-phosphate (R08575, EC 2.2.1.2). Catalysed by transaldolase: taldo1 (125900938).
(8) D-Erythrose 4-phosphate + D-Xylulose 5-phosphate <=> D-Fructose 6-phosphate + D-Glyceraldehyde 3-phosphate. D-Fructose 6-phosphate + D-Glyceraldehyde 3-phosphate <=> D-Erythrose 4-phosphate + D-Xylulose 5-phosphate (R01067, EC 2.2.1.1). Catalysed by transketolase: 125890488, 125891594, tktb.
(9) D-Fructose 6-phosphate <=> alpha-D-Glucose 6-phosphate. alpha-D-Glucose 6-phosphate <=> D-Fructose 6-phosphate (R13199, EC 5.3.1.9). Catalysed by glucose-6-phosphate isomerase: gpia (125887118), gpib (125899443).
(10) alpha-D-Glucose 6-phosphate <=> beta-D-Glucose 6-phosphate (R02739, EC 5.3.1.9). Catalysed by glucose-6-phosphate isomerase: gpia, gpib.

Glycolysis (Embden-Meyerhof pathway), glucose => pyruvate (module M00001, complete in this genome)
(1) alpha-D-Glucose <=> alpha-D-Glucose 6-phosphate. ATP + alpha-D-Glucose <=> ADP + alpha-D-Glucose 6-phosphate (R01786, EC 2.7.1.1, 2.7.1.2). Catalysed by hexokinase: 125881853, 125881861, 125882877, hk2 (125889805), 125897900; glucokinase: gck (125890055). Alternatively: alpha-D-Glucose + ADP <=> alpha-D-Glucose 6-phosphate + AMP (R09085, EC 2.7.1.147). Catalysed by ADP-dependent glucokinase: adpgk (125886959), adpgk2 (125906293).
(2) alpha-D-Glucose 6-phosphate <=> D-Fructose 6-phosphate. Reaction R13199 (gpia, gpib), as in step 9 of module M00004.
(3) D-Fructose 6-phosphate <=> D-Fructose 1,6-bisphosphate. ATP + D-Fructose 6-phosphate <=> ADP + D-Fructose 1,6-bisphosphate (R00756, EC 2.7.1.11). Catalysed by 6-phosphofructokinase 1: pfkpa (125881627), pfkma (125891917), pfkmb (125893003), pfkla (125899496), 125901663.
(4) D-Fructose 1,6-bisphosphate <=> Glycerone phosphate + D-Glyceraldehyde 3-phosphate (R01068, EC 4.1.2.13). Catalysed by fructose-bisphosphate aldolase, class I: 125878849, aldoab (125880840), aldoca (125889450), aldob (125894545), aldocb (125898109).
(5) Glycerone phosphate <=> D-Glyceraldehyde 3-phosphate. D-Glyceraldehyde 3-phosphate <=> Glycerone phosphate (R01015, EC 5.3.1.1). Catalysed by triosephosphate isomerase (TIM): tpi1b (125893163), tpi1a (125905189).
(6) D-Glyceraldehyde 3-phosphate <=> 3-Phospho-D-glyceroyl phosphate. D-Glyceraldehyde 3-phosphate + Orthophosphate + NAD+ <=> 3-Phospho-D-glyceroyl phosphate + NADH + H+ (R01061, EC 1.2.1.12). Catalysed by glyceraldehyde 3-phosphate dehydrogenase (phosphorylating): gapdh (125893150), 125904733; glyceraldehyde-3-phosphate dehydrogenase (phosphorylating), spermatogenic: gapdhs (125893067).
(7) 3-Phospho-D-glyceroyl phosphate <=> 3-Phospho-D-glycerate. ATP + 3-Phospho-D-glycerate <=> ADP + 3-Phospho-D-glyceroyl phosphate (R01512, EC 2.7.2.3). Catalysed by phosphoglycerate kinase: pgk1 (125898178).
(8) 3-Phospho-D-glycerate <=> 2-Phospho-D-glycerate. 2-Phospho-D-glycerate <=> 3-Phospho-D-glycerate (R01518, EC 5.4.2.11). Catalysed by 2,3-bisphosphoglycerate-dependent phosphoglycerate mutase: pgam2 (125878594), pgam1b (125882791), 125903732; bisphosphoglycerate/phosphoglycerate mutase: bpgm (125887994).
(9) 2-Phospho-D-glycerate <=> Phosphoenolpyruvate. 2-Phospho-D-glycerate <=> Phosphoenolpyruvate + H2O (R00658, EC 4.2.1.11). Catalysed by enolase 1/2/3: eno3 (125883762), eno1a (125891476), 125893137, eno1b (125894258), 125905081; enolase 4: eno4 (125903911).
(10) Phosphoenolpyruvate <=> Pyruvate. ATP + Pyruvate <=> ADP + Phosphoenolpyruvate (R00200, EC 2.7.1.40). Catalysed by pyruvate kinase: pkmb (125887631), pklr (125893015), pkma (125899280).

O-glycan biosynthesis, mannose type (core M3) (module M00872, complete in this genome)
(1) Dolichyl phosphate D-mannose + [Protein]-L-serine <=> (Man)1 (Ser/Thr)1. Dolichyl phosphate D-mannose + [Protein]-L-serine <=> Dolichyl phosphate + G13027 (R07620, EC 2.4.1.109). Catalysed by dolichyl-phosphate-mannose-protein mannosyltransferase: pomt1 (125890861), pomt2 (125901353).
(2) (Man)1 (Ser/Thr)1 <=> (GlcNAc)1 (Man)1 (Ser/Thr)1. UDP-N-acetyl-D-glucosamine + G13027 <=> UDP + G13087 (R11407, EC 2.4.1.312). Catalysed by protein O-mannose beta-1,4-N-acetylglucosaminyltransferase: pomgnt2 (125892852).
(3) (GlcNAc)1 (Man)1 (Ser/Thr)1 <=> O-mannose core M3. G13087 + UDP-N-acetyl-D-galactosamine <=> O-mannose core M3 + UDP (R12292, EC 2.4.1.313). Catalysed by beta-1,3-N-acetylgalactosaminyltransferase 2: b3galnt2 (125903367).
(4) O-mannose core M3 <=> Phospho-core M3. O-mannose core M3 + ATP <=> Phospho-core M3 + ADP (R12293, EC 2.7.1.183). Catalysed by glycoprotein-mannosyl O6-kinase: pomk (125905840).
(5) New starting compound: CTP + D-Ribitol 5-phosphate <=> CDP-ribitol. CTP + D-Ribitol 5-phosphate <=> Diphosphate + CDP-ribitol (R02921, EC 2.7.7.40). Catalysed by D-ribitol-5-phosphate cytidylyltransferase: crppa (125892957).
(6) CDP-ribitol + Phospho-core M3 <=> (GalNAc)1 (GlcNAc)1 (Man)1 (Rib-ol)1 (P)2 (Ser/Thr)1. Phospho-core M3 + CDP-ribitol <=> G13093 + CMP (R12294, EC 2.7.8.-). Catalysed by fukutin: fktn (125906321).
(7) (GalNAc)1 (GlcNAc)1 (Man)1 (Rib-ol)1 (P)2 (Ser/Thr)1 <=> (GalNAc)1 (GlcNAc)1 (Man)1 (Rib-ol)2 (P)3 (Ser/Thr)1. G13093 + CDP-ribitol <=> G13094 + CMP (R12295, EC 2.7.8.-). Catalysed by fukutin-related protein: fkrp (125888753).
(8) (GalNAc)1 (GlcNAc)1 (Man)1 (Rib-ol)2 (P)3 (Ser/Thr)1 <=> (GalNAc)1 (GlcNAc)1 (Man)1 (Rib-ol)2 (Xyl)1 (P)3 (Ser/Thr)1. UDP-D-xylose + G13094 <=> UDP + G13095 (R12244, EC 2.4.2.61). Catalysed by alpha-dystroglycan beta1,4-xylosyltransferase: rxylt1 (125886990).
(9) (GalNAc)1 (GlcNAc)1 (Man)1 (Rib-ol)2 (Xyl)1 (P)3 (Ser/Thr)1 <=> (GalNAc)1 (GlcA)1 (GlcNAc)1 (Man)1 (Rib-ol)2 (Xyl)1 (P)3 (Ser/Thr)1. G13095 + UDP-D-glucuronate <=> G13096 + UDP (R12296, EC 2.4.1.-). Catalysed by beta-1,4-glucuronyltransferase 1: b4gat1 (125884502).
(10) (GalNAc)1 (GlcA)1 (GlcNAc)1 (Man)1 (Rib-ol)2 (Xyl)1 (P)3 (Ser/Thr)1 <=> (GalNAc)1 (GlcA)1 (GlcNAc)1 (Man)1 (Rib-ol)2 (Xyl)2 (P)3 (Ser/Thr)1. G13096 + UDP-D-xylose <=> G13097 + UDP (R12297, EC 2.4.2.-). Catalysed by glycosyltransferase-like protein LARGE: large1 (125882640), large2 (125901126).
(11) (GalNAc)1 (GlcA)1 (GlcNAc)1 (Man)1 (Rib-ol)2 (Xyl)2 (P)3 (Ser/Thr)1 <=> (GalNAc)1 (GlcA)2 (GlcNAc)1 (Man)1 (Rib-ol)2 (Xyl)2 (P)3 (Ser/Thr)1. G13097 + UDP-D-glucuronate <=> G13098 + UDP (R12298, EC 2.4.1.-). Catalysed by glycosyltransferase-like protein LARGE: large1, large2.

De novo purine biosynthesis, PRPP + glutamine => IMP (module M00048, complete in this genome)
(1) 5-Phospho-alpha-D-ribose 1-diphosphate + L-Glutamine <=> 5-Phosphoribosylamine. 5-Phosphoribosylamine + Diphosphate + L-Glutamate <=> L-Glutamine + 5-Phospho-alpha-D-ribose 1-diphosphate + H2O (R01072, EC 2.4.2.14). Catalysed by amidophosphoribosyltransferase: ppat (125895512).
(2) 5-Phosphoribosylamine <=> 5'-Phosphoribosylglycinamide. ATP + 5-Phosphoribosylamine + Glycine <=> ADP + Orthophosphate + 5'-Phosphoribosylglycinamide (R04144, EC 6.3.4.13). Catalysed by phosphoribosylamine--glycine ligase / phosphoribosylglycinamide formyltransferase / phosphoribosylformylglycinamidine cyclo-ligase: gart (125884966).
(3) 5'-Phosphoribosylglycinamide <=> 5'-Phosphoribosyl-N-formylglycinamide. 10-Formyltetrahydrofolate + 5'-Phosphoribosylglycinamide <=> Tetrahydrofolate + 5'-Phosphoribosyl-N-formylglycinamide (R04325, EC 2.1.2.2). Catalysed by phosphoribosylamine--glycine ligase / phosphoribosylglycinamide formyltransferase / phosphoribosylformylglycinamidine cyclo-ligase: gart.
(4) 5'-Phosphoribosyl-N-formylglycinamide <=> 2-(Formamido)-N1-(5'-phosphoribosyl)acetamidine. ATP + 5'-Phosphoribosyl-N-formylglycinamide + L-Glutamine + H2O <=> ADP + Orthophosphate + 2-(Formamido)-N1-(5'-phosphoribosyl)acetamidine + L-Glutamate (R04463, EC 6.3.5.3). Catalysed by phosphoribosylformylglycinamidine synthase: pfas (125895917).
(5) 2-(Formamido)-N1-(5'-phosphoribosyl)acetamidine <=> Aminoimidazole ribotide. ATP + 2-(Formamido)-N1-(5'-phosphoribosyl)acetamidine <=> ADP + Orthophosphate + Aminoimidazole ribotide (R04208, EC 6.3.3.1). Catalysed by phosphoribosylamine--glycine ligase / phosphoribosylglycinamide formyltransferase / phosphoribosylformylglycinamidine cyclo-ligase: gart.
(6) Aminoimidazole ribotide <=> 5-Carboxyamino-1-(5-phospho-D-ribosyl)imidazole. Reaction R07404. No gene is listed for this step.
(7) 5-Carboxyamino-1-(5-phospho-D-ribosyl)imidazole <=> 1-(5-Phospho-D-ribosyl)-5-amino-4-imidazolecarboxylate. Reaction R07405. No gene is listed for this step.
* Alternative to steps 6-7: Aminoimidazole ribotide <=> 1-(5-Phospho-D-ribosyl)-5-amino-4-imidazolecarboxylate. 1-(5-Phospho-D-ribosyl)-5-amino-4-imidazolecarboxylate <=> Aminoimidazole ribotide + CO2 (R04209, EC 4.1.1.21). Catalysed by phosphoribosylaminoimidazole carboxylase / phosphoribosylaminoimidazole-succinocarboxamide synthase: paics (125895511).
(8) 1-(5-Phospho-D-ribosyl)-5-amino-4-imidazolecarboxylate <=> 1-(5'-Phosphoribosyl)-5-amino-4-(N-succinocarboxamide)-imidazole. ATP + 1-(5-Phospho-D-ribosyl)-5-amino-4-imidazolecarboxylate + L-Aspartate <=> ADP + Orthophosphate + 1-(5'-Phosphoribosyl)-5-amino-4-(N-succinocarboxamide)-imidazole (R04591, EC 6.3.2.6). Catalysed by phosphoribosylaminoimidazole carboxylase / phosphoribosylaminoimidazole-succinocarboxamide synthase: paics.
(9) 1-(5'-Phosphoribosyl)-5-amino-4-(N-succinocarboxamide)-imidazole <=> 1-(5'-Phosphoribosyl)-5-amino-4-imidazolecarboxamide. 1-(5'-Phosphoribosyl)-5-amino-4-(N-succinocarboxamide)-imidazole <=> Fumarate + 1-(5'-Phosphoribosyl)-5-amino-4-imidazolecarboxamide (R04559, EC 4.3.2.2). Catalysed by adenylosuccinate lyase: adsl (125879101).
(10) 1-(5'-Phosphoribosyl)-5-amino-4-imidazolecarboxamide <=> 1-(5'-Phosphoribosyl)-5-formamido-4-imidazolecarboxamide. 10-Formyltetrahydrofolate + 1-(5'-Phosphoribosyl)-5-amino-4-imidazolecarboxamide <=> Tetrahydrofolate + 1-(5'-Phosphoribosyl)-5-formamido-4-imidazolecarboxamide (R04560, EC 2.1.2.3). Catalysed by phosphoribosylaminoimidazolecarboxamide formyltransferase / IMP cyclohydrolase: atic (125879192).
(11) 1-(5'-Phosphoribosyl)-5-formamido-4-imidazolecarboxamide <=> IMP. IMP + H2O <=> 1-(5'-Phosphoribosyl)-5-formamido-4-imidazolecarboxamide (R01127, EC 3.5.4.10). Catalysed by phosphoribosylaminoimidazolecarboxamide formyltransferase / IMP cyclohydrolase: atic.

Lysine degradation, lysine => saccharopine => acetoacetyl-CoA (module M00032, complete in this genome)
(1) L-Lysine <=> N6-(L-1,3-Dicarboxypropyl)-L-lysine. N6-(L-1,3-Dicarboxypropyl)-L-lysine + NADP+ + H2O <=> L-Lysine + 2-Oxoglutarate + NADPH + H+ (R00716, EC 1.5.1.8). Catalysed by alpha-aminoadipic semialdehyde synthase: aass (125887417).
(2) N6-(L-1,3-Dicarboxypropyl)-L-lysine <=> L-2-Aminoadipate 6-semialdehyde. N6-(L-1,3-Dicarboxypropyl)-L-lysine + NAD+ + H2O <=> L-Glutamate + L-2-Aminoadipate 6-semialdehyde + NADH + H+ (R02313, EC 1.5.1.9). Catalysed by alpha-aminoadipic semialdehyde synthase: aass.
(3) L-2-Aminoadipate 6-semialdehyde <=> L-2-Aminoadipate. L-2-Aminoadipate 6-semialdehyde + NAD+ + H2O <=> L-2-Aminoadipate + NADH + H+ (R03102, EC 1.2.1.31). Catalysed by aldehyde dehydrogenase family 7 member A1: aldh7a1 (125895605). Alternatively: L-2-Aminoadipate 6-semialdehyde + NADP+ + H2O <=> L-2-Aminoadipate + NADPH + H+ (R03103, EC 1.2.1.31). Catalysed by aldehyde dehydrogenase family 7 member A1: aldh7a1.
(4) L-2-Aminoadipate <=> 2-Oxoadipate. L-2-Aminoadipate + 2-Oxoglutarate <=> 2-Oxoadipate + L-Glutamate (R01939, EC 2.6.1.39). Catalysed by kynurenine/2-aminoadipate aminotransferase: aadat (125884475).
(5) 2-Oxoadipate + Enzyme N6-(lipoyl)lysine => [Dihydrolipoyllysine-residue succinyltransferase] S-glutaryldihydrolipoyllysine. 2-Oxoadipate + Enzyme N6-(lipoyl)lysine <=> [Dihydrolipoyllysine-residue succinyltransferase] S-glutaryldihydrolipoyllysine + CO2 (R01940, EC 1.2.4.-). Catalysed by 2-oxoadipate dehydrogenase E1 component: dhtkd1 (125887743). Alternatively: 2-Oxoadipate + Thiamin diphosphate <=> 4-Carboxy-1-hydroxybutyryl-ThPP + CO2 (R13166, EC 1.2.4.-). Catalysed by 2-oxoadipate dehydrogenase E1 component: dhtkd1. Then: 4-Carboxy-1-hydroxybutyryl-ThPP + Enzyme N6-(lipoyl)lysine <=> [Dihydrolipoyllysine-residue succinyltransferase] S-glutaryldihydrolipoyllysine + Thiamin diphosphate (R13167, EC 1.2.4.-). Catalysed by 2-oxoadipate dehydrogenase E1 component: dhtkd1.
(6) [Dihydrolipoyllysine-residue succinyltransferase] S-glutaryldihydrolipoyllysine => Glutaryl-CoA. Glutaryl-CoA + Enzyme N6-(dihydrolipoyl)lysine <=> CoA + [Dihydrolipoyllysine-residue succinyltransferase] S-glutaryldihydrolipoyllysine (R02571, EC 2.3.1.61). Catalysed by 2-oxoglutarate dehydrogenase E2 component (dihydrolipoamide succinyltransferase): 125897159, dlst.
* Alternative to steps 5-6: 2-Oxoadipate <=> Glutaryl-CoA. 2-Oxoadipate + CoA + NAD+ <=> Glutaryl-CoA + CO2 + NADH + H+ (R01933, EC 1.2.1.-). Catalysed by dihydrolipoyl dehydrogenase: dldh; 2-oxoglutarate dehydrogenase E2 component (dihydrolipoamide succinyltransferase): 125897159, dlst; 2-oxoadipate dehydrogenase E1 component: dhtkd1.
(7) New starting compound: Enzyme N6-(dihydrolipoyl)lysine <=> Enzyme N6-(lipoyl)lysine. Reaction R07618 (dldh), as in step 6 of module M00009.
(8) From the product of step 6: Glutaryl-CoA <=> Crotonoyl-CoA. Glutaryl-CoA + Electron-transferring flavoprotein <=> Crotonoyl-CoA + Reduced electron-transferring flavoprotein + CO2 (R02488, EC 1.3.8.6). Catalysed by glutaryl-CoA dehydrogenase: 125886285.
(9) Crotonoyl-CoA <=> (S)-3-Hydroxybutanoyl-CoA. Reaction R03026 (echs1, ehhadh, hadhaa, hadhab), as in step 26 of module M00087.
(10) (S)-3-Hydroxybutanoyl-CoA <=> Acetoacetyl-CoA. Reaction R01975 (125881890, hadh, ehhadh), as in step 27 of module M00087.

Methionine salvage pathway (module M00034, complete in this genome)
(1) L-Methionine <=> S-Adenosyl-L-methionine. Orthophosphate + Diphosphate + S-Adenosyl-L-methionine <=> ATP + L-Methionine + H2O (R00177, EC 2.5.1.6). Catalysed by S-adenosylmethionine synthetase: mat2al (125878693), 125880393, mat2ab (125890336), mat2b (125898941), mat1a (125903387), mat2aa (125906210).
(2) S-Adenosyl-L-methionine <=> S-Adenosylmethioninamine. S-Adenosyl-L-methionine + H+ <=> S-Adenosylmethioninamine + CO2 (R00178, EC 4.1.1.50). Catalysed by S-adenosylmethionine decarboxylase: amd1 (125897036).
(3) S-Adenosylmethioninamine <=> 5'-Methylthioadenosine. S-Adenosylmethioninamine + Putrescine <=> 5'-Methylthioadenosine + Spermidine (R01920, EC 2.5.1.16). Catalysed by spermidine synthase: srm (125891614).
(4) 5'-Methylthioadenosine <=> 5-Methylthio-D-ribose. Reaction R01401. No gene is listed for this step.
(5) 5-Methylthio-D-ribose <=> S-Methyl-5-thio-D-ribose 1-phosphate. Reaction R04143. No gene is listed for this step.
* Alternative to steps 4-5: 5'-Methylthioadenosine <=> S-Methyl-5-thio-D-ribose 1-phosphate. 5'-Methylthioadenosine + Orthophosphate <=> Adenine + S-Methyl-5-thio-D-ribose 1-phosphate (R01402, EC 2.4.2.28). Catalysed by 5'-methylthioadenosine phosphorylase: mtap (125885948); purine-nucleoside/S-methyl-5'-thioadenosine phosphorylase / adenosine deaminase: lacc1 (125899800).
(6) S-Methyl-5-thio-D-ribose 1-phosphate <=> S-Methyl-5-thio-D-ribulose 1-phosphate (R04420, EC 5.3.1.23). Catalysed by methylthioribose-1-phosphate isomerase: mri1 (125883327).
(7) S-Methyl-5-thio-D-ribulose 1-phosphate <=> 2,3-Diketo-5-methylthiopentyl-1-phosphate. S-Methyl-5-thio-D-ribulose 1-phosphate <=> 2,3-Diketo-5-methylthiopentyl-1-phosphate + H2O (R07392, EC 4.2.1.109). Catalysed by methylthioribulose-1-phosphate dehydratase: 125879898.
(8) 2,3-Diketo-5-methylthiopentyl-1-phosphate <=> 2-Hydroxy-3-keto-5-methylthiopentenyl-1-phosphate. Reaction R07393. No gene is listed for this step.
(9) 2-Hydroxy-3-keto-5-methylthiopentenyl-1-phosphate <=> 1,2-Dihydroxy-5-(methylthio)pent-1-en-3-one. Reaction R07394. No gene is listed for this step.
* Alternative to steps 8-9: 2,3-Diketo-5-methylthiopentyl-1-phosphate <=> 1,2-Dihydroxy-5-(methylthio)pent-1-en-3-one. 2,3-Diketo-5-methylthiopentyl-1-phosphate + H2O <=> 1,2-Dihydroxy-5-(methylthio)pent-1-en-3-one + Orthophosphate (R07395, EC 3.1.3.77). Catalysed by enolase-phosphatase E1: enoph1 (125878699).
(10) 1,2-Dihydroxy-5-(methylthio)pent-1-en-3-one <=> 4-Methylthio-2-oxobutanoic acid. 1,2-Dihydroxy-5-(methylthio)pent-1-en-3-one + Oxygen <=> 4-Methylthio-2-oxobutanoic acid + Formate (R07364, EC 1.13.11.54). Catalysed by 1,2-dihydroxy-3-keto-5-methylthiopentene dioxygenase: adi1 (125900343).
(11) 4-Methylthio-2-oxobutanoic acid <=> L-Methionine. 4-Methylthio-2-oxobutanoic acid + L-Glutamate <=> L-Methionine + 2-Oxoglutarate (R07396, EC 2.6.1.5). Catalysed by tyrosine aminotransferase: tat (125887145).

Leucine degradation, leucine => acetoacetate + acetyl-CoA (module M00036, complete in this genome)
(1) L-Leucine <=> 4-Methyl-2-oxopentanoate. L-Leucine + 2-Oxoglutarate <=> 4-Methyl-2-oxopentanoate + L-Glutamate (R01090, EC 2.6.1.42). Catalysed by branched-chain amino acid aminotransferase: bcat2 (125880060), bcat1 (125883145).
(2) 4-Methyl-2-oxopentanoate + Enzyme N6-(lipoyl)lysine => [Dihydrolipoyllysine-residue (2-methylpropanoyl)transferase] S-(3-methylbutanoyl)dihydrolipoyllysine. 4-Methyl-2-oxopentanoate + Thiamin diphosphate <=> 3-Methyl-1-hydroxybutyl-ThPP + CO2 (R07601, EC 1.2.4.4). Catalysed by 2-oxoisovalerate dehydrogenase E1 component subunit alpha: bckdha (125888625); 2-oxoisovalerate dehydrogenase E1 component subunit beta: bckdhb (125893603). Then: 3-Methyl-1-hydroxybutyl-ThPP + Enzyme N6-(lipoyl)lysine <=> [Dihydrolipoyllysine-residue (2-methylpropanoyl)transferase] S-(3-methylbutanoyl)dihydrolipoyllysine + Thiamin diphosphate (R07602, EC 1.2.4.4). Catalysed by 2-oxoisovalerate dehydrogenase E1 component subunit alpha: bckdha; 2-oxoisovalerate dehydrogenase E1 component subunit beta: bckdhb.
(3) [Dihydrolipoyllysine-residue (2-methylpropanoyl)transferase] S-(3-methylbutanoyl)dihydrolipoyllysine <=> 3-Methylbutanoyl-CoA + Enzyme N6-(dihydrolipoyl)lysine. 3-Methylbutanoyl-CoA + Enzyme N6-(dihydrolipoyl)lysine <=> CoA + [Dihydrolipoyllysine-residue (2-methylpropanoyl)transferase] S-(3-methylbutanoyl)dihydrolipoyllysine (R04097, EC 2.3.1.168). Catalysed by 2-oxoisovalerate dehydrogenase E2 component (dihydrolipoyl transacylase): dbt (125896432).
(4) Enzyme N6-(dihydrolipoyl)lysine <=> Enzyme N6-(lipoyl)lysine. Reaction R07618 (dldh), as in step 6 of module M00009.
(5) From the product of step 3: 3-Methylbutanoyl-CoA <=> 3-Methylcrotonyl-CoA. 3-Methylbutanoyl-CoA + FAD <=> 3-Methylcrotonyl-CoA + FADH2 (R04095, EC 1.3.8.4, 1.3.8.7). Catalysed by acyl-CoA dehydrogenase: acadm; isovaleryl-CoA dehydrogenase: ivd (125900629).
(6) 3-Methylcrotonyl-CoA <=> 3-Methylglutaconyl-CoA. ATP + 3-Methylcrotonyl-CoA + HCO3- <=> ADP + Orthophosphate + 3-Methylglutaconyl-CoA (R04138, EC 6.4.1.4). Catalysed by 3-methylcrotonyl-CoA carboxylase alpha subunit: mccc1 (125896023); 3-methylcrotonyl-CoA carboxylase beta subunit: mccc2 (125890559), 125895621.
(7) 3-Methylglutaconyl-CoA <=> (S)-3-Hydroxy-3-methylglutaryl-CoA. (S)-3-Hydroxy-3-methylglutaryl-CoA <=> 3-Methylglutaconyl-CoA + H2O (R02085, EC 4.2.1.18). Catalysed by methylglutaconyl-CoA hydratase: auh (125905843).
(8) (S)-3-Hydroxy-3-methylglutaryl-CoA <=> Acetoacetate. (S)-3-Hydroxy-3-methylglutaryl-CoA <=> Acetyl-CoA + Acetoacetate (R01360, EC 4.1.3.4). Catalysed by hydroxymethylglutaryl-CoA lyase: hmgcl (125901289), hmgcll1 (125903918).

Gluconeogenesis, oxaloacetate => fructose-6P (module M00003, complete in this genome)
(1) Oxaloacetate <=> Phosphoenolpyruvate. GTP + Oxaloacetate <=> GDP + Phosphoenolpyruvate + CO2 (R00431, EC 4.1.1.32). Catalysed by phosphoenolpyruvate carboxykinase (GTP): pck2 (125882212), pck1 (125896920). Alternatively: ITP + Oxaloacetate <=> IDP + Phosphoenolpyruvate + CO2 (R00726, EC 4.1.1.32). Catalysed by phosphoenolpyruvate carboxykinase (GTP): pck2, pck1.
(2) Phosphoenolpyruvate <=> 2-Phospho-D-glycerate. Reaction R00658 (eno3, eno1a, 125893137, eno1b, 125905081, eno4), as in step 9 of module M00001.
(3) 2-Phospho-D-glycerate <=> 3-Phospho-D-glycerate. Reaction R01518 (pgam2, pgam1b, 125903732, bpgm), as in step 8 of module M00001.
(4) 3-Phospho-D-glycerate <=> 3-Phospho-D-glyceroyl phosphate. Reaction R01512 (pgk1), as in step 7 of module M00001.
(5) 3-Phospho-D-glyceroyl phosphate <=> D-Glyceraldehyde 3-phosphate. Reaction R01061 (gapdh, 125904733, gapdhs), as in step 6 of module M00001.
(6) D-Glyceraldehyde 3-phosphate <=> Glycerone phosphate. Reaction R01015 (tpi1b, tpi1a), as in step 5 of module M00001.
(7) Glycerone phosphate + D-Glyceraldehyde 3-phosphate <=> D-Fructose 1,6-bisphosphate. Reaction R01068 (125878849, aldoab, aldoca, aldob, aldocb), as in step 4 of module M00001.
(8) D-Fructose 1,6-bisphosphate <=> D-Fructose 6-phosphate. D-Fructose 1,6-bisphosphate + H2O <=> D-Fructose 6-phosphate + Orthophosphate (R00762, EC 3.1.3.11). Catalysed by fructose-1,6-bisphosphatase I: 125890130, fbp2 (125890131), fbp1b (125905974).

Glucuronate pathway (uronate pathway) (module M00014, complete in this genome)
(1) UDP-glucose <=> UDP-glucuronate. UDP-glucose + H2O + 2 NAD+ <=> UDP-glucuronate + 2 NADH + 2 H+ (R00286, EC 1.1.1.22). Catalysed by UDPglucose 6-dehydrogenase: ugdh (125886462).
(2) UDP-glucuronate <=> beta-D-Glucuronoside. UDP-glucuronate + ROH <=> UDP + beta-D-Glucuronoside (R01383, EC 2.4.1.17). Catalysed by glucuronosyltransferase: 125878678, 125880656, 125882895, ugt5g1 (125884359), 125887163, 125890088, 125890686, 125890687, 125890783, 125890784, ugt5d1 (125898720), 125899936, 125902059, 125902577, 125902593, 125902615, 125906304.
(3) beta-D-Glucuronoside <=> D-Glucuronate. H2O + beta-D-Glucuronoside <=> D-Glucuronate + Alcohol (R01478, EC 3.2.1.31). Catalysed by beta-glucuronidase: gusb (125897941); klotho: kl (125898492).
(4) D-Glucuronate <=> L-Gulonate. L-Gulonate + NADP+ <=> D-Glucuronate + NADPH + H+ (R01481, EC 1.1.1.2). Catalysed by alcohol dehydrogenase (NADP+): akr1a1a (125889753), akr1a1b (125895307).
(5) L-Gulonate <=> 3-Dehydro-L-gulonate. L-Gulonate + NAD+ <=> 3-Dehydro-L-gulonate + NADH + H+ (R02640, EC 1.1.1.45). Catalysed by L-gulonate 3-dehydrogenase: cryl1 (125900209).
(6) 3-Dehydro-L-gulonate <=> L-Xylulose. 3-Dehydro-L-gulonate <=> L-Xylulose + CO2 (R01905, EC 4.1.1.34). Catalysed by dehydro-L-gulonate decarboxylase: bkgd (125898280).
(7) L-Xylulose <=> Xylitol. Xylitol + NADP+ <=> L-Xylulose + NADPH + H+ (R01904, EC 1.1.1.10). Catalysed by L-xylulose reductase: dcxr (125881023).
(8) Xylitol <=> D-Xylulose. Xylitol + NAD+ <=> D-Xylulose + NADH + H+ (R01896, EC 1.1.1.14). Catalysed by L-iditol 2-dehydrogenase: sord (125879502).
(9) D-Xylulose <=> D-Xylulose 5-phosphate. ATP + D-Xylulose <=> ADP + D-Xylulose 5-phosphate (R01639, EC 2.7.1.17). Catalysed by xylulokinase: xylb (125882110).

Adenine ribonucleotide degradation, AMP => Urate (module M00958, complete in this genome)
(1) AMP <=> IMP. AMP + H2O <=> IMP + Ammonia (R00181, EC 3.5.4.6). Catalysed by AMP deaminase: ampd3a (125878749), 125887686, 125889826, ampd1 (125891640), ampd2b (125891770).
(2) IMP <=> Inosine. IMP + H2O <=> Inosine + Orthophosphate (R01126, EC 3.1.3.5). Catalysed by 5'-nucleotidase: nt5c2l1 (125878568), 125880947, nt5c2b (125885413), 125886765, 125897048, 125900500, nt5c2a (125903970), nt5c1aa (125904584); 5'-nucleotidase: nt5e (125897233), 125901160, 125905187, 125905188.
